Pathway: Biotin metabolism - Yersinia hibernica LC20
KEGG pathway yel00780
Organism: Yersinia hibernica LC20 (Prokaryotes > Bacteria > Enterobacteria > Yersinia)
The steps and any description are KEGG's general ones. This genome's genes are matched to them by orthology.
Only part of this genome's gene assignments is listed here.
Class: Metabolism > Metabolism of cofactors and vitamins

[Biotin biosynthesis, pimeloyl-ACP/CoA => biotin (module M00123, complete in this genome)]
Step 1: Pimeloyl-[acyl-carrier protein] => 8-Amino-7-oxononanoate. Pimeloyl-[acyl-carrier protein] + L-Alanine <=> 8-Amino-7-oxononanoate + Acyl-carrier protein + CO2 (R10124, EC 2.3.1.47). Catalysed by 8-amino-7-oxononanoate synthase: bioF (LC20_01785).
Step 2: New starting compound: Pimeloyl-CoA => 8-Amino-7-oxononanoate. Pimeloyl-CoA + L-Alanine <=> 8-Amino-7-oxononanoate + CoA + CO2 (R03210, EC 2.3.1.47). Catalysed by 8-amino-7-oxononanoate synthase: bioF.
Step 3: 8-Amino-7-oxononanoate => 7,8-Diaminononanoate. S-Adenosyl-L-methionine + 8-Amino-7-oxononanoate <=> S-Adenosyl-4-methylthio-2-oxobutanoate + 7,8-Diaminononanoate (R03231, EC 2.6.1.62). Catalysed by adenosylmethionine---8-amino-7-oxononanoate aminotransferase: LC20_07255.
Step 4: 7,8-Diaminononanoate => Dethiobiotin. ATP + 7,8-Diaminononanoate + CO2 <=> ADP + Orthophosphate + Dethiobiotin (R03182, EC 6.3.3.3). Catalysed by dethiobiotin synthetase: LC20_01787, LC20_02714.
Step 5: Dethiobiotin => Biotin. Dethiobiotin + Sulfur donor + 2 S-Adenosyl-L-methionine + 2 e- + 2 H+ <=> Biotin + 2 L-Methionine + 2 5'-Deoxyadenosine (R01078, EC 2.8.1.6). Catalysed by biotin synthase: LC20_01784.

[Pimeloyl-ACP biosynthesis, BioC-BioH pathway, malonyl-ACP => pimeloyl-ACP (module M00572, partly present)]
Step 1: Malonyl-[acyl-carrier protein] => Malonyl-[acp] methyl ester. S-Adenosyl-L-methionine + Malonyl-[acyl-carrier protein] <=> S-Adenosyl-L-homocysteine + Malonyl-[acp] methyl ester (R09543, EC 2.1.1.197). Catalysed by malonyl-CoA O-methyltransferase: bioC (LC20_01786).
Step 2: Malonyl-[acp] methyl ester => 3-Ketoglutaryl-[acp] methyl ester. Malonyl-[acp] methyl ester + Malonyl-[acyl-carrier protein] <=> 3-Ketoglutaryl-[acp] methyl ester + CO2 + Acyl-carrier protein (R10115, EC 2.3.1.179, 2.3.1.41). Catalysed by 3-oxoacyl-[acyl-carrier-protein] synthase I: LC20_03763; 3-oxoacyl-[acyl-carrier-protein] synthase II: LC20_03344, fabF (LC20_03414), LC20_04365.
Step 3: 3-Ketoglutaryl-[acp] methyl ester => 3-Hydroxyglutaryl-[acp] methyl ester. 3-Ketoglutaryl-[acp] methyl ester + NADPH + H+ <=> 3-Hydroxyglutaryl-[acp] methyl ester + NADP+ (R10116, EC 1.1.1.100). Catalysed by 3-oxoacyl-[acyl-carrier protein] reductase: LC20_02779, LC20_03346, LC20_04362.
Step 4: 3-Hydroxyglutaryl-[acp] methyl ester => Enoylglutaryl-[acp] methyl ester. 3-Hydroxyglutaryl-[acp] methyl ester <=> Enoylglutaryl-[acp] methyl ester + H2O (R10117, EC 4.2.1.59). Catalysed by 3-hydroxyacyl-[acyl-carrier-protein] dehydratase: fabZ (LC20_01206).
Step 5: Enoylglutaryl-[acp] methyl ester => Glutaryl-[acp] methyl ester. Reaction R10118.
Step 6: Glutaryl-[acp] methyl ester => 3-Ketopimeloyl-[acp] methyl ester. Glutaryl-[acp] methyl ester + Malonyl-[acyl-carrier protein] <=> 3-Ketopimeloyl-[acp] methyl ester + CO2 + Acyl-carrier protein (R10119, EC 2.3.1.179, 2.3.1.41). Catalysed by 3-oxoacyl-[acyl-carrier-protein] synthase I: LC20_03763; 3-oxoacyl-[acyl-carrier-protein] synthase II: LC20_03344, fabF, LC20_04365.
Step 7: 3-Ketopimeloyl-[acp] methyl ester => 3-Hydroxypimeloyl-[acp] methyl ester. 3-Ketopimeloyl-[acp] methyl ester + NADPH + H+ <=> 3-Hydroxypimeloyl-[acp] methyl ester + NADP+ (R10120, EC 1.1.1.100). Catalysed by 3-oxoacyl-[acyl-carrier protein] reductase: LC20_02779, LC20_03346, LC20_04362.
Step 8: 3-Hydroxypimeloyl-[acp] methyl ester => Enoylpimeloyl-[acp] methyl ester. 3-Hydroxypimeloyl-[acp] methyl ester <=> Enoylpimeloyl-[acp] methyl ester + H2O (R10121, EC 4.2.1.59). Catalysed by 3-hydroxyacyl-[acyl-carrier-protein] dehydratase: fabZ.
Step 9: Enoylpimeloyl-[acp] methyl ester => Pimeloyl-[acyl-carrier protein] methyl ester. Reaction R10122.
Step 10: Pimeloyl-[acyl-carrier protein] methyl ester => Pimeloyl-[acyl-carrier protein]. Pimeloyl-[acyl-carrier protein] methyl ester + H2O <=> Pimeloyl-[acyl-carrier protein] + Methanol (R09725, EC 3.1.1.85). Catalysed by pimeloyl-[acyl-carrier protein] methyl ester esterase: bioH (LC20_00253).

[Further reactions]
  8-Amino-7-(carboxyamino)nonanoate => Dethiobiotin. 8-Amino-7-(carboxyamino)nonanoate + ATP <=> Dethiobiotin + ADP + Orthophosphate (R12934, EC 6.3.3.3). Catalysed by dethiobiotin synthetase: LC20_01787, LC20_02714.
  Biotin => Biotinyl-5'-AMP. ATP + Biotin <=> Diphosphate + Biotinyl-5'-AMP (R01074, EC 6.3.4.15). Catalysed by BirA family transcriptional regulator, biotin operon repressor / biotin---[acetyl-CoA-carboxylase] ligase: LC20_04956.
  Biotinyl-5'-AMP => Holo-[carboxylase]. Biotinyl-5'-AMP + Apo-[carboxylase] <=> AMP + Holo-[carboxylase] (R05145, EC 6.3.4.15). Catalysed by BirA family transcriptional regulator, biotin operon repressor / biotin---[acetyl-CoA-carboxylase] ligase: LC20_04956.
  Biotin sulfoxide => Biotin. Biotin sulfoxide + NADPH + H+ <=> Biotin + NADP+ + H2O (R10127, EC 1.-.-.-). Catalysed by biotin/methionine sulfoxide reductase: LC20_01092.

[Modules complete in this genome]
  Biotin biosynthesis, pimeloyl-ACP/CoA => biotin (M00123)
